Entner-Doudoroff pathway III (semi-phosphorylative) in an organism or community that the file does not name
Subsystem of Pelethenecus_faecipullorum_corn_gapFilled_adapted (ParkinsonLab/Chicken_microbiome), a genome-scale metabolic model of an organism or community that the file does not name. It holds 16 reactions and 6 genes.

reaction | equation | compartment | EC | gene rule | PMID
2-phospho-D-glycerate hydro-lyase (phosphoenolpyruvate-forming) | 2-Phospho-D-glycerate <=> H2O + Phosphoenolpyruvate | cytosol | 4.2.1.11 | k141_78_40902_39595 | -
ATP:pyruvate 2-O-phosphotransferase | ADP + H+ + Phosphoenolpyruvate => ATP + Pyruvate | cytosol | 2.7.1.40 | k141_100_28569_29816 or k141_37_7875_6457 | -
2-dehydro-3-deoxy-D-galactonate-6-phosphate D-glyceraldehyde-3-phosphate-lyase (pyruvate-forming) | 2-Dehydro-3-deoxy-D-galactonate 6-phosphate <=> Pyruvate + Glyceraldehyde3-phosphate | cytosol | 4.1.2.55, 4.1.2.14 | - | -
2-dehydro-3-deoxy-D-gluconate-6-phosphate D-glyceraldehyde-3-phosphate-lyase | 2-Keto-3-deoxy-6-phosphogluconate <=> Pyruvate + Glyceraldehyde3-phosphate | cytosol | 4.1.2.55, 4.1.2.14 | - | -
D-4-Hydroxy-2-oxoglutarate glyoxylate-lyase | (2R)-2-hydroxy-4-oxopentanedioate <=> Pyruvate + Glyoxalate | cytosol | 4.1.2.55, 4.1.2.14 | - | -
GTP:pyruvate 2-O-phosphotransferase | H+ + Phosphoenolpyruvate + GDP => Pyruvate + GTP | cytosol | 2.7.1.40 | k141_100_28569_29816 or k141_37_7875_6457 | -
CTP:pyruvate 2-O-phosphotransferase | H+ + Phosphoenolpyruvate + CDP => Pyruvate + CTP | cytosol | 2.7.1.40 | k141_100_28569_29816 or k141_37_7875_6457 | -
UTP:pyruvate 2-O-phosphotransferase | H+ + UDP + Phosphoenolpyruvate => UTP + Pyruvate | cytosol | 2.7.1.40 | k141_100_28569_29816 or k141_37_7875_6457 | -
ITP:pyruvate 2-O-phosphotransferase | H+ + Phosphoenolpyruvate + IDP => Pyruvate + ITP | cytosol | 2.7.1.40 | k141_100_28569_29816 or k141_37_7875_6457 | -
dATP:pyruvate 2-O-phosphotransferase | H+ + Phosphoenolpyruvate + dADP => Pyruvate + dATP | cytosol | 2.7.1.40 | k141_100_28569_29816 or k141_37_7875_6457 | -
dGTP:pyruvate 2-O-phosphotransferase | H+ + Phosphoenolpyruvate + dGDP => Pyruvate + dGTP | cytosol | 2.7.1.40 | k141_100_28569_29816 or k141_37_7875_6457 | -
NTP:pyruvate O2-phosphotransferase | H+ + Phosphoenolpyruvate + NDP => Pyruvate + NTP | cytosol | 2.7.1.40 | k141_100_28569_29816 or k141_37_7875_6457 | -
2-Phospho-D-glycerate 2,3-phosphomutase | 2-Phospho-D-glycerate <=> 3-Phosphoglycerate | cytosol | 5.4.2.12 | k141_78_43460_41937 | -
ATP:2-dehydro-3-deoxy-D-gluconate 6-phosphotransferase | ATP + 2-keto-3-deoxygluconate => ADP + H+ + 2-Keto-3-deoxy-6-phosphogluconate | cytosol | 2.7.1.178, 2.7.1.45 | k141_82_5216_6232 or k141_82_3696_4718 | -
3-Phospho-D-erythronate hydro-lyase | 3-Phospho-D-erythronate <=> H2O + Phosphoenol-4-deoxy-3-tetrulosonate | cytosol | 4.2.1.11 | k141_78_40902_39595 | -
ATP:2-dehydro-3-deoxy-D-gluconate 6-phosphotransferase | ATP + 2-keto-3-deoxygluconate => ADP + H+ + 2-Dehydro-3-deoxy-D-galactonate 6-phosphate | cytosol | 2.7.1.178, 2.7.1.45 | k141_82_5216_6232 or k141_82_3696_4718 | -